Pathway: Degradation of aromatic compounds - Treponema ruminis
KEGG pathway tri01220
Organism: Treponema ruminis (Prokaryotes > Bacteria > Spirochaetota > Treponema)
Genes are placed on KEGG's reference pathway by orthology. The organism may not use every step.
Class: Pathway map

Reactions
- 4-Hydroxy-2-oxopentanoate => Pyruvate + Acetaldehyde. Acetaldehyde + Pyruvate <=> 4-Hydroxy-2-oxopentanoate (R00750, EC 4.1.3.39). Catalysed by 4-hydroxy 2-oxovalerate aldolase: DYE50_01975.
- Acetaldehyde => Acetyl-CoA. Acetaldehyde + CoA + NAD+ <=> Acetyl-CoA + NADH + H+ (R00228, EC 1.2.1.10). Catalysed by acetaldehyde dehydrogenase / alcohol dehydrogenase: DYE50_11600.
- 1-Hydroxymethylnaphthalene => 1-Naphthaldehyde. 1-Hydroxymethylnaphthalene + NAD+ <=> 1-Naphthaldehyde + NADH + H+ (R06917, EC 1.1.1.1). Catalysed by acetaldehyde dehydrogenase / alcohol dehydrogenase: DYE50_11600.
- (2-Naphthyl)methanol => 2-Naphthaldehyde. (2-Naphthyl)methanol + NAD+ <=> 2-Naphthaldehyde + NADH + H+ (R06927, EC 1.1.1.1). Catalysed by acetaldehyde dehydrogenase / alcohol dehydrogenase: DYE50_11600.
